Sulfolipid Biosynthesis in an organism or community that the file does not name
Subsystem of ModelinRefCondition_4mpetz (SystemsBioinformatics/cbmpy), a genome-scale metabolic model of an organism or community that the file does not name. It holds 10 reactions.
The model file names no subsystems; reactions are grouped by the subsystem or pathway that their identifiers have in BiGG, VMH, KEGG or MetaCyc, so a group may be only a fragment of its pathway.

- H+ + UDPglucose + Sulfite => H2O + UDP-6-sulfoquinovose in the cytosol. UDP-6-sulfo-6-deoxyglucose sulfohydrolase (EC 3.13.1.1), no gene assigned.
- H2O + 1,2-Diacyl-sn-glycerol (dioctadec-9-12-dienoyl, n-C18_2) + UDP-6-sulfoquinovose => H+ + UDP + Sulfoquinovosyldiacylglycerol (n-C18_2) in the cytosol. sulfoquinovosyltransferase  (n-C18_2), no gene assigned.
- H2O + 1,2-Diacyl-sn-glycerol (dioctadecanoyl, n-C18_0) + UDP-6-sulfoquinovose => H+ + UDP + Sulfoquinovosyldiacylglycerol (n-C18_0) in the cytosol. sulfoquinovosyltransferase  (n-C18_0), no gene assigned.
- H2O + 1,2-Diacyl-sn-glycerol (dioctadec-9-enoyl, n-C18_1) + UDP-6-sulfoquinovose => H+ + UDP + Sulfoquinovosyldiacylglycerol (n-C18_1) in the cytosol. sulfoquinovosyltransferase  (n-C18_1), no gene assigned.
- H2O + 1,2-Diacyl-sn-glycerol (dioctadec-6-9-12-15-tetraenoyl, n-C18_4) + UDP-6-sulfoquinovose => H+ + UDP + Sulfoquinovosyldiacylglycerol (n-C18_4) in the cytosol. sulfoquinovosyltransferase  (n-C18_4), no gene assigned.
- H2O + 1,2-Diacyl-sn-glycerol (dioctadec-9-12-15-trienoyl, n-C18_3) + UDP-6-sulfoquinovose => H+ + UDP + Sulfoquinovosyldiacylglycerol (n-C18_3) in the cytosol. sulfoquinovosyltransferase  (n-C18_3), no gene assigned.
- H2O + 1,2-Diacyl-sn-glycerol (dihexadec-9-enoyl, n-C16_1) + UDP-6-sulfoquinovose => H+ + UDP + Sulfoquinovosyldiacylglycerol (n-C16_1) in the cytosol. sulfoquinovosyltransferase  (n-C16_1), no gene assigned.
- H2O + 1,2-Diacyl-sn-glycerol (dihexadecanoyl, n-C16_0) + UDP-6-sulfoquinovose => H+ + UDP + Sulfoquinovosyldiacylglycerol (n-C16_0) in the cytosol. sulfoquinovosyltransferase  (n-C16_0), no gene assigned.
- H2O + 1,2-Diacyl-sn-glycerol (dioctadec-11-enoyl, n-C18_1) + UDP-6-sulfoquinovose => H+ + UDP + Sulfoquinovosyldiacylglycerol (n-C18_1) in the cytosol. sulfoquinovosyltransferase  (n-C18_1), no gene assigned.
- H2O + 1,2-Diacyl-sn-glycerol (dioctadec-6-9-12-trienoyl, n-C18_3) + UDP-6-sulfoquinovose => H+ + UDP + Sulfoquinovosyldiacylglycerol (n-C18_3) in the cytosol. sulfoquinovosyltransferase  (n-C18_3), no gene assigned.